Chloroalkane and chloroalkene degradation - Pseudomonas brassicacearum DF41
KEGG pathway pbc00625
Organism: Pseudomonas brassicacearum DF41 (Prokaryotes > Bacteria > other Gammaproteobacteria > Pseudomonas)
Genes are placed on KEGG's reference pathway by orthology. The organism may not use every step.
Class: Metabolism > Xenobiotics biodegradation and metabolism

[Reactions]
- Formaldehyde => Formate. Formaldehyde + NAD+ + H2O <=> Formate + NADH + H+ (R00604, EC 1.2.1.46). Catalysed by glutathione-independent formaldehyde dehydrogenase: CD58_27340.
- 2-Chloroethanol => Chloroacetaldehyde. 2-Chloroethanol + 2 Ferricytochrome c <=> Chloroacetaldehyde + 2 Ferrocytochrome c + 2 H+ (R05285, EC 1.1.2.8). Catalysed by alcohol dehydrogenase (cytochrome c): CD58_14190, CD58_14215.
- Chloroacetaldehyde => Chloroacetic acid. Chloroacetaldehyde + NAD+ + H2O <=> Chloroacetic acid + NADH + H+ (R05286, EC 1.2.1.3). Catalysed by aldehyde dehydrogenase (NAD+): CD58_10870, CD58_11455, CD58_18735.
- Chloroacetic acid => Glycolate. Chloroacetic acid + H2O <=> Glycolate + Hydrochloric acid (R05287, EC 3.8.1.2, 3.8.1.3). Catalysed by 2-haloacid dehalogenase: CD58_11475; haloacetate dehalogenase: CD58_17940.
- trans-3-Chloro-2-propene-1-ol => trans-3-Chloroallyl aldehyde. trans-3-Chloro-2-propene-1-ol + NAD+ <=> trans-3-Chloroallyl aldehyde + NADH + H+ (R05233, EC 1.1.1.1). Catalysed by S-(hydroxymethyl)glutathione dehydrogenase / alcohol dehydrogenase: CD58_06175; alcohol dehydrogenase, propanol-preferring: CD58_16720; alcohol dehydrogenase: CD58_07280.
- trans-3-Chloroallyl aldehyde => trans-3-Chloroacrylic acid. trans-3-Chloroallyl aldehyde + H2O <=> trans-3-Chloroacrylic acid + 2 H+ (R05237, EC 1.2.1.3). Catalysed by aldehyde dehydrogenase (NAD+): CD58_10870, CD58_11455, CD58_18735.
- cis-3-Chloro-2-propene-1-ol => cis-3-Chloroallyl aldehyde. cis-3-Chloro-2-propene-1-ol + NAD+ <=> cis-3-Chloroallyl aldehyde + NADH + H+ (R05234, EC 1.1.1.1). Catalysed by S-(hydroxymethyl)glutathione dehydrogenase / alcohol dehydrogenase: CD58_06175; alcohol dehydrogenase, propanol-preferring: CD58_16720; alcohol dehydrogenase: CD58_07280.
- cis-3-Chloroallyl aldehyde => cis-3-Chloroacrylic acid. cis-3-Chloroallyl aldehyde + H2O <=> cis-3-Chloroacrylic acid + 2 H+ (R05238, EC 1.2.1.3). Catalysed by aldehyde dehydrogenase (NAD+): CD58_10870, CD58_11455, CD58_18735.

[Other genes on the map]
- CD58_11550: 2-haloalkanoic acid dehalogenase
